One subsystem of AGORA2 Streptococcus agalactiae GB00663, a genome-scale metabolic model of Streptococcus agalactiae GB00663, version 2.01: 3 reactions and 6 genes.

1. Glycodeoxycholate hydrolysis by bile salt hydrolase (EC 3.5.1.24)
   Glycodeoxycholic Acid + H2O -> deoxycholic acid + Glycine + H+  (extracellular space)
   Genes: WP_001866146.1 or QOR44_RS00735 [WP_001231504.1] or QOR44_RS09060 [WP_000842268.1] or SAG0338_RS121070 or WP_001254339.1

2. rxn03289
   3alpha,7alpha,12alpha,24-Tetrahydroxy-5beta-cholestanoyl-CoA + NAD+ <-> 3alpha,7alpha,12alpha-trihydroxy-24-oxo-5beta-cholestan-26-oyl-CoA(4-) + H+ + NADH  (cytosol)
   Genes: SAG0338_RS116150

3. Taurodeoxycholate hydrolysis by bile salt hydrolase (EC 3.5.1.24)
   H2O + Taurodeoxycholic acid -> deoxycholic acid + Taurine  (extracellular space)
   Genes: QOR44_RS00735 [WP_001231504.1] or WP_001866146.1 or QOR44_RS09060 [WP_000842268.1] or WP_001254339.1 or SAG0338_RS121070

Genes: WP_001866146.1, QOR44_RS00735, QOR44_RS09060, SAG0338_RS121070, WP_001254339.1, SAG0338_RS116150

Subsystem: Bile acid metabolism